One subsystem of S11_minglc_871_04-11-2021 (andreas-wagner-uzh/community-assembly-2022), a genome-scale metabolic model of an organism or community that the file does not name: 7 reactions.
The model file names no subsystems; reactions are grouped by the subsystem or pathway that their identifiers have in BiGG, VMH, KEGG or MetaCyc, so a group may be only a fragment of its pathway.

- NAD + D-Lyxitol <=> NADH + H+ + xylu-D in the cytosol. D-arabinitol:NAD 4-oxidoreductase, no gene assigned.
- 2-Dehydro-3-deoxy-L-pentonate <=> Pyruvate + gcald in the cytosol. 2-Dehydro-3-deoxy-D-pentanoate glycoaldehyde-lyase, no gene assigned.
- NADP + Ribitol 5-phosphate <=> NADPH + H+ + ru5p-D in the cytosol. D-Ribitol-5-phosphate:NADP+ 2-oxidoreductase, no gene assigned.
- H2O + NADP + 2,5-Dioxopentanoate <=> NADPH + 2-Oxoglutarate + H+ in the cytosol. 2,5-dioxopentanoate:NADP+ 5-oxidoreductase, no gene assigned.
- NADP + Gulonate <=> NADPH + H+ + glcur in the cytosol. L-Gulonate:NADP+ 6-oxidoreductase, no gene assigned.
- NADP + L-Lyxitol <=> NADPH + H+ + arab-L in the cytosol. L-Arabitol:NADP+ 1-oxidoreductase, no gene assigned.
- NADP + xyl-D <=> NADPH + H+ + D-Xylonolactone in the cytosol. D-xylose:NADP+ 1-oxidoreductase, no gene assigned.

Subsystem: Pentose and glucuronate interconversions